Nitrogen metabolism in Rickettsia prowazekii str. Madrid E
Subsystem of 272947.5 (emmamglass/PATHGENN), a genome-scale metabolic model of Rickettsia prowazekii str. Madrid E. It holds 7 reactions and 5 genes.
The model file names no subsystems; reactions are grouped by the subsystem or pathway that their identifiers have in BiGG, VMH, KEGG or MetaCyc, so a group may be only a fragment of its pathway.
The model names genes by KEGG entries, such as aaz:ADJ80_04780. These are probably homologs, not this organism's own genes.

- Carbamate + ATP ⇌ ADP + Carbamoylphosphate in the cytosol. ATP:carbamate phosphotransferase (EC 2.7.2.2), encoded by haxi:HAALTHF_04080n.
- N2 + 16 H2O + 16 ATP + 8 Reducedferredoxin ⇌ 16 ADP + 16 Phosphate + 2 NH3 + 6 H+ + 8 Oxidizedferredoxin + H2 in the cytosol. reduced ferredoxin:dinitrogen oxidoreductase (ATP-hydrolysing) (EC 1.18.6.1), no gene assigned.
- 2 H2O + NH3 + 6 Cytochrome c3+ ⇌ Nitrite + 7 H+ + 6 Cytochrome c2+ in the cytosol. ammonia:ferricytochrome-c oxidoreductase (EC 1.7.2.2), encoded by aaz:ADJ80_04780.
- H+ + Nitrite + Cytochrome c2+ ⇌ NO + H2O + Cytochrome c3+ in the cytosol. Nitrite Reductase (No-Forming) (EC 1.7.2.1), encoded by bbet:F8237_02480.
- Oxidized azurin + H2O + NO ⇌ Reduced azurin + H+ + Nitrite in the cytosol. Nitric-Oxide:Oxidized Azurin Oxidoreductase (EC 1.7.2.1), encoded by bbet:F8237_02480.
- 3 NADH + 4 H+ + Nitrite → NH4OH + H2O + 3 NAD in the cytosol. ammonium-hydroxide:NADP+ oxidoreductase (EC 1.7.1.4), encoded by aprs:BI364_15200.
- 2 NO + AH2 ⇌ Nitrous oxide + H2O + A in the cytosol. Nitrous-Oxide:Ferricytochrome-C Oxidoreductase (EC 1.7.2.5), encoded by slg:SLGD_01503.

Genes: aaz:ADJ80_04780, bbet:F8237_02480, aprs:BI364_15200, slg:SLGD_01503, haxi:HAALTHF_04080n